One subsystem of model_lp7 (SystemsBioinformatics/pub-data), a genome-scale metabolic model of Lactiplantibacillus plantarum WCFS1: 65 reactions and 49 genes.

1. R01993 ((S)-Dihydroorotate+H2O<=>N-Carbamoyl-L-aspartate)
   (S)-Dihydroorotate + H2O ⇌ N-Carbamoyl-L-aspartate  (C 00001)
   Genes: lp_0250
   KEGG R01993

2. R01397 (Carbamoylphosphate+L-Aspartate<=>Orthophosphate+N-Carbamoyl-L-aspartate)
   L-Aspartate + Carbamoyl phosphate ⇌ N-Carbamoyl-L-aspartate + Orthophosphate  (C 00001)
   Genes: lp_2703
   KEGG R01397

3. R00287 (UDP-glucose+H2O<=>UMP+D-Glucose1-phosphate)
   UDP-glucose + H2O ⇌ UMP + D-Glucose 1-phosphate  (C 00001)
   Genes: lp_2922
   KEGG R00287

4. R00662 (UTP+H2O<=>UMP+Diphosphate)
   UTP + H2O ⇌ UMP + Diphosphate  (C 00001)
   Genes: lp_2922
   KEGG R00662

5. R01880 (dGTP+Uridine<=>dGDP+UMP)
   dGTP + Uridine ⇌ UMP + dGDP  (C 00001)
   Genes: lp_1562
   KEGG R01880

6. R02091 (dGTP+Cytidine<=>dGDP+CMP)
   Cytidine + dGTP ⇌ dGDP + CMP  (C 00001)
   Genes: lp_1562
   KEGG R02091

7. R00964 (ATP+Uridine<=>ADP+UMP)
   Uridine + ATP ⇌ UMP + ADP  (C 00001)
   Genes: lp_1562
   KEGG R00964

8. R00963 (UMP+H2O<=>Uridine+Orthophosphate)
   UMP + H2O ⇌ Uridine + Orthophosphate  (C 00001)
   Genes: lp_2056 or lp_2237
   KEGG R00963

9. R01877 (3'-UMP+H2O<=>Uridine+Orthophosphate)
   3''-UMP + H2O ⇌ Uridine + Orthophosphate  (C 00001)
   Genes: lp_3400 or lp_2056
   KEGG R01877

10. R00967 (UTP+Uridine<=>UDP+UMP)
   UTP + Uridine ⇌ UMP + UDP  (C 00001)
   Genes: lp_1562
   KEGG R00967

11. R00968 (GTP+Uridine<=>GDP+UMP)
   GTP + Uridine ⇌ UMP + GDP  (C 00001)
   Genes: lp_1562
   KEGG R00968

12. R00969 (P1,P4-Bis(5'-uridyl)tetraphosphate+H2O<=>UTP+UMP)
   P1,P4-Bis(5''-uridyl) tetraphosphate + H2O ⇌ UMP + UTP  (C 00001)
   Genes: lp_2763 or lp_1454
   KEGG R00969

13. R02023 (dUTP+Thioredoxindisulfide+H2O<=>UTP+Thioredoxin)
   dUTP + Thioredoxin disulfide + H2O ⇌ UTP + Thioredoxin  (C 00001)
   Genes: lp_2932
   KEGG R02023

14. R02018 (dUDP+Thioredoxindisulfide+H2O<=>Thioredoxin+UDP)
   dUDP + Thioredoxin disulfide + H2O ⇌ Thioredoxin + UDP  (C 00001)
   Genes: lp_0692 or lp_0693 or lp_0694
   KEGG R02018

15. R02024 (dCDP+Thioredoxindisulfide+H2O<=>Thioredoxin+CDP)
   dCDP + Thioredoxin disulfide + H2O ⇌ Thioredoxin + CDP  (C 00001)
   Genes: lp_0692 and lp_0693
   KEGG R02024

16. R00512 (ATP+CMP<=>ADP+CDP)
   CMP + ATP ⇌ CDP + ADP  (C 00001)
   Genes: lp_1883
   KEGG R00512

17. R00570 (ATP+CDP<=>ADP+CTP)
   CDP + ATP ⇌ ADP + CTP  (C 00001)
   Genes: lp_0242
   KEGG R00570

18. R02022 (dCTP+Thioredoxindisulfide+H2O<=>CTP+Thioredoxin)
   dCTP + Thioredoxin disulfide + H2O ⇌ Thioredoxin + CTP  (C 00001)
   Genes: lp_2932
   KEGG R02022

19. R00515 (CTP+H2O<=>CMP+Diphosphate)
   H2O + CTP ⇌ Diphosphate + CMP  (C 00001)
   Genes: lp_2922
   KEGG R00515

20. R00442 (CTP+RNA<=>Diphosphate+RNA)
   CTP ⇌ RNA + Diphosphate  (C 00001)
   Genes: lp_1062 or lp_0787 or lp_1021 or lp_1613
   KEGG R00442

21. R00443 (UTP+RNA<=>Diphosphate+RNA)
   UTP ⇌ RNA + Diphosphate  (C 00001)
   Genes: lp_0787 or lp_1021 or lp_1062 or lp_1613
   KEGG R00443

22. R00571 (ATP+UTP+Ammonia<=>ADP+Orthophosphate+CTP)
   UTP + Ammonia + ATP ⇌ ADP + Orthophosphate + CTP  (C 00001)
   Genes: lp_0481
   KEGG R00571

23. R00573 (ATP+UTP+L-Glutamine+H2O<=>ADP+Orthophosphate+CTP+L-Glutamate)
   UTP + ATP + H2O + L-Glutamine ⇌ ADP + Orthophosphate + L-Glutamate + CTP  (C 00001)
   Genes: lp_0481
   KEGG R00573

24. R00575 (2ATP+L-Glutamine+HCO3-+H2O<=>2ADP+Orthophosphate+L-Glutamate+Carbamoylphosphate)
   HCO3- + 2 ATP + H2O + L-Glutamine ⇌ Carbamoyl phosphate + 2 ADP + Orthophosphate + L-Glutamate  (C 00001)
   Genes: lp_2700 or (lp_2700 and lp_2701) or (lp_0526 and lp_2701) or (lp_2700 and lp_0527) or (lp_2700 and lp_1783) or (lp_1783 and lp_0526) or (lp_0526 and lp_0527) or lp_0526
   KEGG R00575

25. R00516 (UTP+Cytidine<=>UDP+CMP)
   Cytidine + UTP ⇌ UDP + CMP  (C 00001)
   Genes: lp_1562
   KEGG R00516

26. R00156 (ATP+UDP<=>ADP+UTP)
   UDP + ATP ⇌ UTP + ADP  (C 00001)
   Genes: lp_0242
   KEGG R00156

27. R00966 (UMP+Diphosphate<=>Uracil+5-Phospho-alpha-D-ribose1-diphosphate)
   UMP + Diphosphate ⇌ Uracil + 5-Phospho-alpha-D-ribose 1-diphosphate  (C 00001)
   Genes: lp_1782 or lp_2704 or lp_2374
   KEGG R00966

28. R01870 (Orotidine5'-phosphate+Diphosphate<=>Orotate+5-Phospho-alpha-D-ribose1-diphosphate)
   Diphosphate + Orotidine 5''-phosphate ⇌ Orotate + 5-Phospho-alpha-D-ribose 1-diphosphate  (C 00001)
   Genes: lp_2697
   KEGG R01870

29. R02484 (Deoxyuridine+Orthophosphate<=>Uracil+2-Deoxy-D-ribose1-phosphate)
   Deoxyuridine + Orthophosphate ⇌ 2-Deoxy-D-ribose 1-phosphate + Uracil  (C 00001)
   Genes: lp_0125
   KEGG R02484

30. R00970 (ITP+Uridine<=>IDP+UMP)
   ITP + Uridine ⇌ UMP + IDP  (C 00001)
   Genes: lp_1562
   KEGG R00970

31. R00962 (ITP+Cytidine<=>IDP+CMP)
   Cytidine + ITP ⇌ IDP + CMP  (C 00001)
   Genes: lp_1562
   KEGG R00962

32. R00158 (ATP+UMP<=>ADP+UDP)
   UMP + ATP ⇌ UDP + ADP  (C 00001)
   Genes: lp_2053
   KEGG R00158

33. R02327 (dCTP+Uridine<=>dCDP+UMP)
   dCTP + Uridine ⇌ dCDP + UMP  (C 00001)
   Genes: lp_1562
   KEGG R02327

34. R02371 (dCTP+Cytidine<=>dCDP+CMP)
   dCTP + Cytidine ⇌ dCDP + CMP  (C 00001)
   Genes: lp_1562
   KEGG R02371

35. R02326 (ATP+dCDP<=>ADP+dCTP)
   dCDP + ATP ⇌ dCTP + ADP  (C 00001)
   Genes: lp_0242
   KEGG R02326

36. R00377 (dCTP+DNA<=>Diphosphate+DNA)
   dCTP ⇌ DNA + Diphosphate  (C 00001)
   Genes: lp_1543 or lp_0811 or lp_0698 or lp_2045 or lp_1899 or lp_2128 or lp_1508 or lp_0705 or lp_1519 or lp_0002 or lp_2280 or lp_3023
   KEGG R00377

37. R00378 (dTTP+DNA<=>Diphosphate+DNA)
   dTTP ⇌ DNA + Diphosphate  (C 00001)
   Genes: lp_0002 or lp_0698 or lp_1519 or lp_2128 or lp_2280 or lp_1508 or lp_1543 or lp_0811 or lp_1899 or lp_3023 or lp_0705 or lp_2045
   KEGG R00378

38. R01665 (ATP+dCMP<=>ADP+dCDP)
   dCMP + ATP ⇌ dCDP + ADP  (C 00001)
   Genes: lp_1883
   KEGG R01665

39. R02332 (dUTP+Uridine<=>dUDP+UMP)
   dUTP + Uridine ⇌ UMP + dUDP  (C 00001)
   Genes: lp_1562
   KEGG R02332

40. R02372 (dUTP+Cytidine<=>dUDP+CMP)
   Cytidine + dUTP ⇌ dUDP + CMP  (C 00001)
   Genes: lp_1562
   KEGG R02372

41. R02331 (ATP+dUDP<=>ADP+dUTP)
   dUDP + ATP ⇌ dUTP + ADP  (C 00001)
   Genes: lp_0242
   KEGG R02331

42. R02100 (dUTP+H2O<=>dUMP+Diphosphate)
   dUTP + H2O ⇌ Diphosphate + dUMP  (C 00001)
   Genes: lp_0604
   KEGG R02100

43. R02101 (dUMP+5,10-Methylenetetrahydrofolate<=>Dihydrofolate+dTMP)
   5,10-Methylenetetrahydrofolate + dUMP ⇌ Dihydrofolate + dTMP  (C 00001)
   Genes: lp_1870
   KEGG R02101

44. R01569 (dTMP+H2O<=>Thymidine+Orthophosphate)
   dTMP + H2O ⇌ Thymidine + Orthophosphate  (C 00001)
   Genes: lp_2056 or lp_2237 or lp_0771
   KEGG R01569

45. R02806 (Thymidine+Base<=>Deoxynucleoside+Thymine)
   Base + Thymidine ⇌ Thymine + Deoxynucleoside  (C 00001)
   Genes: lp_3397
   KEGG R02806

46. R11323 (dTTP+H2O<=>dTMP+Diphosphate)
   dTTP + H2O ⇌ Diphosphate + dTMP  (C 00001)
   Genes: lp_2922
   KEGG R11323

47. R02094 (ATP+dTMP<=>ADP+dTDP)
   dTMP + ATP ⇌ dTDP + ADP  (C 00001)
   Genes: lp_0703
   KEGG R02094

48. R02096 (dTTP+Cytidine<=>dTDP+CMP)
   dTTP + Cytidine ⇌ dTDP + CMP  (C 00001)
   Genes: lp_1562
   KEGG R02096

49. R02097 (dTTP+Uridine<=>dTDP+UMP)
   dTTP + Uridine ⇌ UMP + dTDP  (C 00001)
   Genes: lp_1562
   KEGG R02097

50. R01549 (dATP+Uridine<=>dADP+UMP)
   dATP + Uridine ⇌ UMP + dADP  (C 00001)
   Genes: lp_1562
   KEGG R01549

51. R01548 (dATP+Cytidine<=>dADP+CMP)
   Cytidine + dATP ⇌ dADP + CMP  (C 00001)
   Genes: lp_1562
   KEGG R01548

52. R02093 (ATP+dTDP<=>ADP+dTTP)
   dTDP + ATP ⇌ dTTP + ADP  (C 00001)
   Genes: lp_0242
   KEGG R02093

53. R02102 (dUMP+H2O<=>Deoxyuridine+Orthophosphate)
   dUMP + H2O ⇌ Deoxyuridine + Orthophosphate  (C 00001)
   Genes: lp_2056 or lp_2237 or lp_0771
   KEGG R02102

54. R01663 (dCMP+H2O<=>dUMP+Ammonia)
   dCMP + H2O ⇌ dUMP + Ammonia  (C 00001)
   Genes: lp_2130
   KEGG R01663

55. R02098 (ATP+dUMP<=>ADP+dUDP)
   dUMP + ATP ⇌ dUDP + ADP  (C 00001)
   Genes: lp_0703
   KEGG R02098

56. R00511 (CMP+H2O<=>Cytidine+Orthophosphate)
   CMP + H2O ⇌ Cytidine + Orthophosphate  (C 00001)
   Genes: lp_2237 or lp_2056
   KEGG R00511

57. R02370 (3'-CMP+H2O<=>Cytidine+Orthophosphate)
   3''-CMP + H2O ⇌ Cytidine + Orthophosphate  (C 00001)
   Genes: lp_2056 or lp_3400
   KEGG R02370

58. R00517 (GTP+Cytidine<=>GDP+CMP)
   Cytidine + GTP ⇌ GDP + CMP  (C 00001)
   Genes: lp_1562
   KEGG R00517

59. R00513 (ATP+Cytidine<=>ADP+CMP)
   Cytidine + ATP ⇌ CMP + ADP  (C 00001)
   Genes: lp_1562
   KEGG R00513

60. R03538 (2',3'-CyclicUMP+H2O<=>3'-UMP)
   2'',3''-Cyclic UMP + H2O ⇌ 3''-UMP  (C 00001)
   Genes: lp_3400
   KEGG R03538

61. R00139 (2'-Deoxy-5-hydroxymethylcytidine-5'-diphosphate+ATP<=>2'-Deoxy-5-hydroxymethylcytidine-5'-triphosphate+ADP)
   2''-Deoxy-5-hydroxymethylcytidine-5''-diphosphate + ATP ⇌ 2''-Deoxy-5-hydroxymethylcytidine-5''-triphosphate + ADP  (C 00001)
   Genes: lp_0242
   KEGG R00139

62. R11029 (2'-Deoxy-5-hydroxymethylcytidine-5'-triphosphate<=>DNA5-hydroxymethylcytosine)
   2''-Deoxy-5-hydroxymethylcytidine-5''-triphosphate ⇌ DNA 5-hydroxymethylcytosine  (C 00001)
   Genes: lp_2045 or lp_0698 or lp_0811 or lp_0705 or lp_3023 or lp_1508 or lp_1899 or lp_1543 or lp_1519 or lp_2128 or lp_0002 or lp_2280
   KEGG R11029

63. R03929 (2',3'-CyclicCMP+H2O<=>3'-CMP)
   2'',3''-Cyclic CMP + H2O ⇌ 3''-CMP  (C 00001)
   Genes: lp_3400
   KEGG R03929

64. R01664 (dCMP+H2O<=>Deoxycytidine+Orthophosphate)
   dCMP + H2O ⇌ Deoxycytidine + Orthophosphate  (C 00001)
   Genes: lp_2056 or lp_2237 or lp_0771
   KEGG R01664

65. R09981 ((Z)-3-Ureidoacrylateperacid+NADH+H+<=>Ureidoacrylate+NAD++H2O)
   (Z)-3-Ureidoacrylate peracid + H+ + NADH ⇌ Ureidoacrylate + NAD+ + H2O  (C 00001)
   KEGG R09981

Subsystem: Pyrimidine metabolism